AGORA2 Bacillus cereus BDRD ST196, a genome-scale metabolic model of Bacillus cereus BDRD ST196: subsystems with one or two reactions

D-Arginine and D-ornithine metabolism
- 2-Oxocarboxylate + D-arginine ⇌ 5-Guanidino-2-oxopentanoate + D-Amino acid + H+ in the cytosol. D-Arginine:2-oxoglutarate aminotransferase, encoded by WP_016102085.1 or WP_033709578.1.
- 2-Oxocarboxylate + D-ornithinium(1+) ⇌ 5-amino-2-oxopentanoic acid + D-Amino acid + H+ in the cytosol. D-Ornithine:2-oxoglutarate aminotransferase, encoded by WP_016102085.1 or WP_033709578.1.

Toluene degradation
- (Hydroxymethylphenyl)succinyl-CoA + NAD+ ⇌ Benzoylsuccinyl-CoA + H+ + NADH in the cytosol. (3S)-3-Hydroxyacyl-CoA:NAD+ oxidoreductase, encoded by WP_002034612.1 or BCERE0014_RS23085.
- 4-Methylmuconolactone ⇌ 3-Methylmuconolactone in the cytosol. 4-Carboxymethyl-4-methylbut-2-en-1,4-olide methylmutase, encoded by WP_002010008.1.

Carbon fixation pathways in prokaryotes
- 3-hydroxypropanoyl-CoA(4-) ⇌ H2O + acryloyl-CoA(4-) in the cytosol. 3-Hydroxypropionyl-CoA hydro-lyase, encoded by WP_002032823.1 or WP_002010905.1 or WP_002015250.1 or WP_033709468.1 or WP_002033079.1 or WP_002015489.1 or BCERE0014_RS20775.
- 3-hydroxypropanoyl-CoA(4-) + ADP + phosphate ⇌ 3-hydroxypropionate + ATP + CoA in the cytosol. 3-Hydroxypropionyl-CoA Synthatase, encoded by WP_002031857.1 or BCERE0014_RS10475.

Caprolactam degradation
- N-(6-Aminohexanoyl)-6-aminohexanoate + H2O ⇌ 2 6-Aminohexanoate in the cytosol. N-(6-Aminohexanoyl)-6-aminohexanoate amidohydrolase, encoded by WP_033709335.1.

Glycine, serine and threonine metabolism
- 2-Aminobut-2-enoate + H2O ⇌ 2-Oxobutanoate + Ammonium in the cytosol. 2-Aminobut-2-enoate aminohydrolase (spontaneous), encoded by WP_002033113.1.

Steroid metabolism
- Acetyl-CoA + cortisol ⇌ CoA + Hydrocortisone acetate in the cytosol. Acetyl-CoA:cortisol O-acetyltransferase, encoded by WP_002091498.1.
- 25(S)-trihydroxycoprostanoyl-CoA + NAD+ ⇌ 3a,7a-Dihydroxy-5b-24-oxocholestanoyl-CoA + H+ + NADH in the cytosol. 3alpha,7alpha,24-trihydroxy-5beta-cholestanoyl-CoA oxidoreductase (NAD), encoded by BCERE0014_RS23085 or WP_002034612.1.

Tropane, piperidine and pyridine alkaloid biosynthesis
- Acetyl-CoA + Pseudotropine ⇌ Acetylpseudotropine + CoA in the cytosol. acetyl-CoA:pseudotropine O-acetyltransferase, encoded by WP_002033959.1 or BCERE0014_RS19035.
- Acyl coenzyme A + Pseudotropine ⇌ CoA + H+ + O-Acylpseudotropine in the cytosol. acyl-CoA:pseudotropine O-acyltransferase, encoded by BCERE0014_RS19035 or WP_002033959.1.

Phosphonate and phosphinate metabolism
- (2-Aminoethyl)phosphonate + Pyruvate → L-alanine + Phosphonoacetaldehyde in the cytosol. 2 aminoethylphosphonate pyruvate transaminase (EC 2.6.1.37), encoded by BCERE0014_RS05760.

Indole alkaloid biosynthesis
- 17-O-Acetylnorajmaline + NADP+ ⇌ 1,2-Dihydrovomilenine + 2 H+ + NADPH in the cytosol. 17-O-acetylnorajmaline:NADP+ oxidoreductase, encoded by WP_002140988.1 or WP_002189424.1.

Atrazine degradation
- Biuret + H2O ⇌ Allophanate + Ammonium in the cytosol. biuret amidohydrolase, encoded by WP_002014496.1 or BCERE0014_RS17835 or WP_002014846.1 or BCERE0014_RS18270.
- Biuret + H2O + H+ ⇌ CO2 + Ammonium + Urea in the cytosol. Biuret amidohydrolase, encoded by WP_002014496.1 or BCERE0014_RS17835 or WP_002014846.1 or BCERE0014_RS18270.

C5-branched dibasic acid metabolism
- (3S)-Citryl-CoA ⇌ Acetyl-CoA + H+ + Oxaloacetate in the cytosol. (3S)-citryl-CoA oxaloacetate-lyase (acetyl-CoA-forming), encoded by BCERE0014_RS00125.

Oxidative phosphorylation
- 4 H+ [cytosol] + 0.5 O2 [cytosol] + Ubiquinol-8 [cytosol] → H2O [cytosol] + 4 H+ [extracellular space] + Ubiquinone-8 [cytosol]. Cytochrome Cbb3 oxidase (Ubiquinol) (EC 1.10.3.10), encoded by 526976.3.431_5.peg or 526976.3.432_6.peg or 526976.3.433_7.peg or 526976.3.434_8.peg.
- H2O + Diphosphate → H+ + 2 phosphate in the cytosol. Inorganic Diphosphatase (EC 3.6.1.1), encoded by WP_002032629.1 or BCERE0014_RS12920.

Nicotine degradation
- 2,3-Dimethylmalate ⇌ Propionate + Pyruvate in the cytosol. 2,3-Dimethylmalate pyruvate-lyase, encoded by WP_002034513.1.

tRNA Charging
- L-Glutamyl-tRNA(Glu) + H+ + NADPH → L-Glutamate 1-semialdehyde + NADP+ + tRNA (Glu) in the cytosol. glutamyl-tRNA reductase (EC 1.2.1.70), encoded by BCERE0014_RS20600 or WP_002034196.1.
- ATP + L-glutamate + tRNA (Glu) → AMP + L-Glutamyl-tRNA(Glu) + Diphosphate in the cytosol. Glutamyl-tRNA synthetase (EC 6.1.1.17), encoded by BCERE0014_RS00670.

Glycosphingolipid metabolism
- gibberellin A1(1-) + H2O → GA2 + D-Galactose in the cytosol. Beta-Galactosidase (EC 3.2.1.23), encoded by BCERE0014_RS25800 or BCERE0014_RS01350.

Arachidonic acid metabolism
- 5(S)-HPETE(1-) + 2 Reduced glutathione → 5(S)-HETE + Oxidized glutathione + H2O in the cytosol. Glutathione Peroxidase (EC 1.11.1.9), encoded by WP_000219426.1.

Biosynthesis of siderophore group nonribosomal peptides
- H2O + Isochorismate → 2,3-Dihydro-2,3-dihydroxybenzoate + Pyruvate in the cytosol. isochorismatase (EC 3.3.2.1), encoded by WP_002030879.1 or BCERE0014_RS13510 or BCERE0014_RS07225 or BCERE0014_RS13515 or WP_002012770.1 or WP_002030602.1 or WP_002032801.1 or WP_002031729.1 or WP_002091344.1 or BCERE0014_RS01475.
- Isochorismate → Pyruvate + Salicylic acid, o-Hydroxybenzoic acid in the cytosol. Isochorismate pyruvate-lyase (salicylate-forming) (EC 4.1.99.-), encoded by BCERE0014_RS19280 or WP_033709419.1.

Taurine and hypotaurine metabolism
- L-cysteate(1-) + H+ → CO2 + Taurine in the cytosol. 3-Sulfoalanine Carboxy-Lyase (EC 4.1.1.15, 4.1.1.29), encoded by WP_033708702.1 or BCERE0014_RS17360 or WP_033709392.1.
- L-arginine + Taurine ⇌ Ornithine + Taurocyamine in the cytosol. L-arginine:taurine amidinotransferase, encoded by BCERE0014_RS03015 or BCERE0014_RS15275.

Limonene and pinene degradation
- cis-2-Methyl-5-isopropylhexa-2,5-dienal + H2O + NAD+ ⇌ cis-2-Methyl-5-isopropylhexa-2,5-dienoic acid + 2 H+ + NADH in the cytosol. cis-2-Methyl-5-isopropylhexa-2,5-dienal dehydrogenase, encoded by WP_002168402.1 or BCERE0014_RS17110 or WP_002014577.1 or BCERE0014_RS10770.
- H2O + NAD+ + trans-2-Methyl-5-isopropylhexa-2,5-dienal ⇌ 2 H+ + NADH + trans-2-Methyl-5-isopropylhexa-2,5-dienoic acid in the cytosol. trans-2-Methyl-5-isopropylhexa-2,5-dienal dehydrogenase, encoded by WP_002014577.1 or BCERE0014_RS17110 or WP_002168402.1 or BCERE0014_RS10770.

Primary amine metabolism
- H2O + N-Methyl-2-oxoglutaramate ⇌ 2-Oxoglutarate + methylammonium in the cytosol. N-Methyl-2-oxoglutaramate methylamidohydrolase, encoded by WP_033709015.1 or WP_002031305.1 or WP_002030057.1.

Naphthalene degradation
- 2-Methylnaphthalene + Fumarate → Naphthyl-2-methyl-succinic acid in the cytosol. Spore photoproduct lyase (EC 4.1.99.-), encoded by WP_033709419.1 or BCERE0014_RS19280.
- Naphthyl-2-methyl-succinic acid + Succinyl-CoA ⇌ Naphthyl-2-methyl-succinyl-CoA + Succinate in the cytosol. Acetyl-CoA:acetoacetyl-CoA transferase, alpha subunit (EC 2.8.3.8) (EC 2.8.3.-), encoded by BCERE0014_RS10190 and BCERE0014_RS10195.

Cyanoamino acid metabolism
- (Z)-Phenylacetaldehyde oxime ⇌ Benzyl cyanide + H2O in the cytosol. (Z)-phenylacetaldehyde-oxime hydro-lyase, encoded by BCERE0014_RS01175 or WP_002029440.1 or BCERE0014_RS09305 or WP_002141421.1.

Aminophosphonate metabolism
- H2O + Phosphonoacetaldehyde → Acetaldehyde + phosphate in the cytosol. phosphonoacetaldehyde hydrolase (EC 3.11.1.1), encoded by BCERE0014_RS05765 or WP_033708912.1.

Histone phosphorylation
- ATP + Protein histidine → ADP + H+ + Protein N-pros-phosphohistidine in the cytosol. ATP:protein-L-histidine N(pi)-phosphotransferase, encoded by BCERE0014_RS21360 or WP_002015546.1.

Bile acid synthesis
- choloyl-CoA(4-) + H2O → Cholate + CoA + H+ in the cytosol. Palmitoyl Coenzyme A Hydrolase, encoded by BCERE0014_RS10475 or WP_002031857.1.
- NAD+ + 5beta-cholestane-3alpha,7alpha,26-triol ⇌ H+ + NADH + 3alpha,7alpha-dihydroxy-5beta-cholestan-26-al in the cytosol. Alcohol Dehydrogenase Bile Acid Biosynthesis, encoded by WP_002033516.1 or WP_033709032.1 or BCERE0014_RS20205 or WP_002142609.1 or BCERE0014_RS12260 or WP_002032421.1 or BCERE0014_RS10325 or WP_002030168.1.

Lipoate metabolism
- ATP + Lipoate ⇌ lipoyl-AMP(1-) + Diphosphate in the cytosol. RE1944 (EC 2.3.1.65), encoded by BCERE0014_RS05160.

Carbon fixation in photosynthetic organisms
- H2O + Sedoheptulose 1,7-bisphosphate → phosphate + Sedoheptulose 7-phosphate in the cytosol. Sedoheptulose 1,7-bisphosphate 1-phosphohydrolase, encoded by WP_002030669.1.